One subsystem of ASYN (opencobra/COBRA.papers), a genome-scale metabolic model of Homo sapiens: 30 reactions and 32 genes.

1. Fatty-Acyl Coenzyme A Elongation (N-C18:3CoA), EC 2.3.1.86
   Oxygen + 5 H+ + 4 NADPH + Gamma-Linolenoyl Coenzyme A + Malonyl Coenzyme A => 3 H2O + 4 NADP+ + CO2 + CoA + Dihomo-Gamma-Linolenyl Coenzyme A  (cytosol)
   Genes: ELOVL4 or ELOVL6 or ELOVL5 or ELOVL2
   Evidence: PMID 11138005, 15189125
   Note: fatty acid elongation step NJ

2. HMR 2380, EC 1.14.19.-
   Oxygen + H+ + NADPH + Dihomo-Gamma-Linolenyl Coenzyme A => 2 H2O + NADP+ + Arachidonoyl Coenzyme A  (cytosol)
   Genes: FADS2 or FADS1 or FADS3

3. Fatty-Acyl Coenzyme A Elongation (N-C20:4CoA), EC 2.3.1.86
   Oxygen + 5 H+ + 4 NADPH + Arachidonoyl Coenzyme A + Malonyl Coenzyme A => 3 H2O + 4 NADP+ + CO2 + CoA + Adrenoyl Coenzyme A  (cytosol)
   Genes: ELOVL4 or ELOVL6 or ELOVL5 or ELOVL2
   Evidence: PMID 11138005, 15189125
   Note: fatty acid elongation step NJ

4. HMR 2393, EC 2.3.1.85
   Oxygen + H+ + NADPH + Adrenoyl Coenzyme A => 2 H2O + NADP+ + (4Z,7Z,10Z,13Z,16Z)-Docosapentaenoyl Coenzyme A  (cytosol)

5. Fatty-Acyl Coenzyme A Elongation (N-C20:4CoA), EC 2.3.1.86
   Oxygen + 5 H+ + 4 NADPH + Stearidonoyl Coenzyme A + Malonyl Coenzyme A => 3 H2O + 4 NADP+ + CO2 + CoA + (8Z,11Z,14Z,17Z)-Eicosatetraenoyl Coenzyme A  (cytosol)
   Genes: ELOVL4 or ELOVL6 or ELOVL5 or ELOVL2
   Evidence: PMID 11138005, 15189125
   Note: fatty acid elongation step NJ

6. HMR 2484, EC 1.14.19.-
   Oxygen + H+ + NADPH + (8Z,11Z,14Z,17Z)-Eicosatetraenoyl Coenzyme A => 2 H2O + NADP+ + Eicosa-5,8,11,14,17-All-Cis-Pentaenoyl Coenzyme A  (cytosol)
   Genes: FADS2 or FADS1 or FADS3

7. Fatty-Acyl Coenzyme A Synthase (N-C14:0CoA), EC 2.3.1.86
   3 H+ + 2 NADPH + Malonyl Coenzyme A + Lauroyl Coenzyme A => H2O + 2 NADP+ + CO2 + CoA + Myristoyl Coenzyme A  (cytosol)
   Genes: (FASN) or (FASN and ELOVL6) and (ELOVL5) and (ELOVL2)
   Evidence: PMID 11756679, 15507492, 2669958

8. Fatty-Acyl Coenzyme A Synthase (N-C16:0CoA), EC 2.3.1.86
   3 H+ + 2 NADPH + Myristoyl Coenzyme A + Malonyl Coenzyme A => H2O + 2 NADP+ + CO2 + CoA + Palmitoyl Coenzyme A (N-C16:0 Coenzyme A)  (cytosol)
   Genes: (FASN) or (FASN and ELOVL6) and (ELOVL5) and (ELOVL2)
   Evidence: PMID 11756679, 15507492, 2669958

9. Fatty-Acyl Coenzyme A Synthase (N-C18:0CoA), EC 2.3.1.86
   3 H+ + 2 NADPH + Palmitoyl Coenzyme A (N-C16:0 Coenzyme A) + Malonyl Coenzyme A => H2O + 2 NADP+ + CO2 + CoA + Stearoyl Coenzyme A (N-C18:0 Coenzyme A)  (cytosol)
   Genes: (FASN) or (FASN and ELOVL6) and (ELOVL5) and (ELOVL2)
   Evidence: PMID 11756679, 15507492, 2669958

10. Stearoyl Coenzyme A Desaturase (N-C18:0CoA -> N-C18:1CoA), EC 1.14.19.1
   Oxygen + H+ + NADH + Stearoyl Coenzyme A (N-C18:0 Coenzyme A) => 2 H2O + NAD+ + (2E)-Octadecenoyl Coenzyme A  (cytosol)
   Genes: SCD
   Evidence: PMID 14967823
   Note: for homo sapiens, noted to actually be NADH-cyt b5, using NADH at present NJ

11. RE0583C, EC 2.7.4.6
   H+ + NADPH + (2E)-Octadecenoyl Coenzyme A <=> NADP+ + Stearoyl Coenzyme A (N-C18:0 Coenzyme A)  (cytosol)
   Evidence: PMID 10479480

12. Palmitoyl Coenzyme A Hydrolase, EC 3.1.2.2
   H2O + Stearoyl Coenzyme A (N-C18:0 Coenzyme A) <=> H+ + CoA + Octadecanoate (N-C18:0)  (cytosol)
   Genes: ACOT6 or ACOT1 or BAAT
   Evidence: PMID 10092594, 10578051, 16103133, 16940157, 9153233

13. Stearoyl Coenzyme A 9-Desaturase, EC 1.14.19.1
   Oxygen + H+ + NADPH + Stearoyl Coenzyme A (N-C18:0 Coenzyme A) => 2 H2O + NADP+ + Octadecenoyl Coenzyme A (N-C18:1 Coenzyme A)  (cytosol)
   Genes: SCD or SCD5 or FADS6

14. RE3245C, EC 1.14.18.1
   H2O + Octadecenoyl Coenzyme A (N-C18:1 Coenzyme A) <=> H+ + CoA + Octadecenoate (N-C18:1)  (cytosol)
   Note: IT - fixed proton

15. HMR 2359, EC 1.14.19.-
   Oxygen + H+ + NADPH + Octadecenoyl Coenzyme A (N-C18:1 Coenzyme A) => 2 H2O + NADP+ + (6Z,9Z)-Octadecadienoyl Coenzyme A  (cytosol)
   Genes: FADS2 or FADS1 or FADS3

16. Very-Long-Chain 3-Oxoacyl Coenzyme A Synthase, EC 2.3.1.199
   H+ + Palmitoyl Coenzyme A (N-C16:0 Coenzyme A) + Malonyl Coenzyme A => CO2 + CoA + 3-Oxooctadecanoyl Coenzyme A  (cytosol)
   Genes: ELOVL5 or ELOVL1 or ELOVL4 or ELOVL3 or ELOVL7 or ELOVL6 or ELOVL2
   Evidence: PMID 16564093, 19505953, 17583696, 12032166, 11567032

17. RE0581, EC 1.1.1.2
   H+ + NADPH + 3-Oxooctadecanoyl Coenzyme A <=> NADP+ + 3-Hydroxyoctadecanoyl Coenzyme A  (cytosol)
   Evidence: PMID 10479480

18. Very-Long-Chain (3R)-3-Hydroxyacyl Coenzyme A Dehydratase, EC 4.2.1.134
   3-Hydroxyoctadecanoyl Coenzyme A => H2O + (2E)-Octadecenoyl Coenzyme A  (cytosol)
   Genes: HACD3 or HIGD2A or HACD1 or HACD4 or HACD2
   Evidence: PMID 16564093, 4379659

19. Stearoyl Coenzyme A 9-Desaturase, EC 1.14.19.1
   Oxygen + H+ + NADPH + Palmitoyl Coenzyme A (N-C16:0 Coenzyme A) => 2 H2O + NADP+ + Palmitoleyl Coenzyme A  (cytosol)
   Genes: SCD or SCD5

20. Stearoyl Coenzyme A 9-Desaturase, EC 1.14.19.1
   Oxygen + H+ + NADPH + Myristoyl Coenzyme A => 2 H2O + NADP+ + 9E-Tetradecenoyl Coenzyme A  (cytosol)
   Genes: SCD or SCD5

21. Fatty Acyl Coenzyme A Synthase (N-C8:0CoA), Lumped Reaction, EC 2.3.1.86
   9 H+ + 6 NADPH + Acetyl Coenzyme A + 3 Malonyl Coenzyme A => 3 H2O + 6 NADP+ + 3 CO2 + 3 CoA + Octanoyl Coenzyme A (N-C8:0 Coenzyme A)  (cytosol)
   Genes: FASN
   Evidence: PMID 11756679, 15507492, 2669958

22. Fatty Acyl Coenzyme A Synthase (N-C10:0CoA), EC 2.3.1.86
   3 H+ + 2 NADPH + Octanoyl Coenzyme A (N-C8:0 Coenzyme A) + Malonyl Coenzyme A => H2O + 2 NADP+ + CO2 + CoA + Decanoyl Coenzyme A (N-C10:0 Coenzyme A)  (cytosol)
   Genes: (FASN) or (FASN and ELOVL6) and (ELOVL5) and (ELOVL2)
   Evidence: PMID 11756679, 15507492, 2669958

23. B-Ketoacyl Synthetase (Palmitate, N-C16:0), EC 2.3.1.85
   20 H+ + 14 NADPH + Acetyl Coenzyme A + 7 Malonyl Coenzyme A => 6 H2O + 14 NADP+ + 7 CO2 + 8 CoA + Hexadecanoate (N-C16:0)  (cytosol)
   Genes: (FASN) or (FASN and ELOVL6) and (ELOVL5) and (ELOVL2)
   Evidence: PMID 11756679, 15507492, 2669958

24. Fas180, EC 2.7.1.91
   3 H+ + 2 NADPH + Hexadecanoate (N-C16:0) + Malonyl Coenzyme A => H2O + 2 NADP+ + CO2 + CoA + Octadecanoate (N-C18:0)  (cytosol)
   Evidence: PMID 22041191
   Note: taken from adipocyte model

25. RE0569
   H+ + Arachidoyl Coenzyme A + Malonyl Coenzyme A => CO2 + CoA + 3-Oxodocosanoyl Coenzyme A  (cytosol)
   Genes: ELOVL4 or ELOVL6 or ELOVL5 or ELOVL2
   Evidence: PMID 10479480

26. RE0570, EC 1.1.1.330
   H+ + NADPH + 3-Oxodocosanoyl Coenzyme A <=> NADP+ + 3-Hydroxydocosanoyl Coenzyme A  (cytosol)
   Evidence: PMID 10479480

27. RE0571, EC 4.2.1.134
   3-Hydroxydocosanoyl Coenzyme A <=> H2O + (2E)-Docosenoyl Coenzyme A  (cytosol)
   Evidence: PMID 10479480

28. Very-Long-Chain Enoyl Coenzyme A Reductase, EC 1.3.1.93
   H+ + NADPH + (2E)-Docosenoyl Coenzyme A => NADP+ + Docosanoyl Coenzyme A  (cytosol)
   Genes: TECR or TECRL
   Evidence: PMID 10479480

29. Palmitoyl Coenzyme A Hydrolase, EC 3.1.2.2
   H2O + Docosanoyl Coenzyme A <=> H+ + CoA + Docosanoic Acid  (cytosol)
   Genes: ACOT6 or ACOT1 or BAAT
   Evidence: PMID 10092594, 10578051, 16103133, 16940157, 9153233

30. Long-Chain-Fatty-Acid Coenzyme A Ligase, EC 6.2.1.3
   ATP + CoA + 9E-Tetradecenoic Acid (N-C14:1) => AMP + Diphosphate + 9E-Tetradecenoyl Coenzyme A  (cytosol)
   Genes: ACSL4 or ACSBG1 or ACSL3 or ACSBG2 or SLC27A2 or ACSL1 or ACSL6 or ACSL5

Subsystem: Fatty acid synthesis